Folate metabolism in Streptococcus mutans TCI 51
Subsystem of AGORA2 Streptococcus mutans TCI 51, a genome-scale metabolic model of Streptococcus mutans TCI 51, version 2.01. It holds 27 reactions and 27 genes.

- chorismate + L-glutamine -> 4-amino-4-deoxychorismate + L-glutamate in the cytosol. 4-amino-4-deoxychorismate synthase (EC 2.6.1.85), encoded by K55_RS0102390 or K55_RS0102390. MetaNetX MNXR30623.
- 4-amino-4-deoxychorismate -> 4-Aminobenzoate + H+ + Pyruvate in the cytosol. 4-aminobenzoate synthase (EC 4.1.3.38), encoded by WP_002262547.1. MetaNetX MNXR467.
- 2-Amino-4-hydroxy-6-hydroxymethyl-7,8-dihydropteridine + 4-Aminobenzoate -> Dihydropteroate + H2O in the cytosol. dihydropteroate synthase (EC 2.5.1.15), encoded by (K55_RS0104320 or WP_002268764.1) or WP_019316849.1. MetaNetX MNXR1587.
- ATP + Dihydropteroate + L-glutamate -> ADP + 7,8-Dihydrofolate + H+ + phosphate in the cytosol. dihydrofolate synthase (EC 6.3.2.12), encoded by (K55_RS0104310 or WP_002261989.1 or K55_RS0103755) and (K55_RS0103755 or K55_RS0104310). MetaNetX MNXR32670.
- 7,8-Dihydrofolate + NADP+ <-> Folate + NADPH in the cytosol. dihydrofolate reductase (EC 1.5.1.3), encoded by I6L88_RS04590 or K55_RS0104225. MetaNetX MNXR2269.
- 7,8-Dihydrofolate + H+ + NADPH <-> NADP+ + 5,6,7,8-Tetrahydrofolate in the cytosol. Dihydrofolate Reductase (EC 1.5.1.3), encoded by I6L88_RS04590 or K55_RS0104225. Rhea 15012; KEGG R00939; MetaNetX MNXR97401.
- 5-formyltetrahydrofolate(2-) + L-glutamate <-> H+ + N-Formyl-L-glutamate + 5,6,7,8-Tetrahydrofolate in the cytosol. 5-Formyltetrahydrofolate:L-glutamate N-formiminotransferase, encoded by K55_RS0102130 or fmt.
- ATP + L-glutamate + 5,6,7,8-Tetrahydrofolate -> ADP + H+ + phosphate + Tetrahydrofolyl-[Glu](2) in the cytosol. TetrahydrofolateL-glutamate gamma-ligase (ADP-forming) (EC 6.3.2.17), encoded by (K55_RS0103755 or WP_002261989.1 or K55_RS0104310) and (K55_RS0103755 or K55_RS0104310). MetaNetX MNXR82872.
- ATP + Formate + 5,6,7,8-Tetrahydrofolate -> 10-Formyltetrahydrofolate + ADP + phosphate in the cytosol. Formate-Tetrahydrofolate Ligase (EC 6.3.2.17), encoded by K55_RS0104845 or I6L88_RS04055. MetaNetX MNXR2319.
- 10-Formyltetrahydrofolate + ATP + 4 L-glutamate -> 10-formyltetrahydrofolate-[Glu](5) + ADP + 3 H2O + H+ + phosphate in the cytosol. Folylpolyglutamate Synthetase (10Fthf) (EC 6.3.2.17), encoded by (WP_002261989.1 or K55_RS0104310 or K55_RS0103755) and (K55_RS0103755 or K55_RS0104310). MetaNetX MNXR81305.
- H2O + 5,10-Methenyltetrahydrofolate <-> 10-Formyltetrahydrofolate + H+ in the cytosol. Methenyltetrahydrofolate Cyclohydrolase (EC 3.5.4.9), encoded by (I6L88_RS04055 or K55_RS0104845) or (K55_RS0102565 and K55_RS0102565). Rhea 23703; KEGG R01655; MetaNetX MNXR101748.
- 5-Formiminotetrahydrofolate + L-glutamate <-> N-Formimidoyl-L-glutamate + H+ + 5,6,7,8-Tetrahydrofolate in the cytosol. Glutamate formiminotransferase (EC 2.1.2.5) @ Glutamate formyltransferase, encoded by K55_RS0102130 or fmt. MetaNetX MNXR32839.
- Glycine + NAD+ + 5,6,7,8-Tetrahydrofolate -> CO2 + 5,10-Methylenetetrahydrofolate + NADH + Ammonium in the cytosol. Glycine Cleavage System (EC 2.1.2.10), encoded by WP_002263127.1 or K55_RS0100195. MetaNetX MNXR83036.
- 5-Methyltetrahydrofolate + NADP+ <-> 2 H+ + 5,10-Methylenetetrahydrofolate + NADPH in the cytosol. methylenetetrahydrofolate reductase NADPH2 (EC 1.5.1.20), encoded by K55_RS0103920. MetaNetX MNXR3645.
- 5,10-Methylenetetrahydrofolate + NADP+ <-> 5,10-Methenyltetrahydrofolate + NADPH in the cytosol. Methylenetetrahydrofolate Dehydrogenase (NADP) (EC 1.5.1.5), encoded by K55_RS0102565 and K55_RS0102565. Rhea 22815; KEGG R01220; MetaNetX MNXR101749.
- 5-formyltetrahydrofolate(2-) + H+ <-> H2O + 5,10-Methenyltetrahydrofolate in the cytosol. aminomethyltransferase, encoded by K55_RS0100195 or WP_002263127.1. MetaNetX MNXR2272.
- N2-Formyl-N1-(5-phospho-D-ribosyl)glycinamide + 2 H+ + 5,6,7,8-Tetrahydrofolate <-> N1-(5-Phospho-D-ribosyl)glycinamide + H2O + 5,10-Methenyltetrahydrofolate in the cytosol. rxn03005, encoded by WP_002263127.1 or K55_RS0100195.
- 2-Amino-4-hydroxy-6-hydroxymethyl-7,8-dihydropteridine diphosphate + 4-Aminobenzoate -> Dihydropteroate + Diphosphate in the cytosol. dihydropteroate synthase (EC 2.5.1.15), encoded by (WP_002268764.1 or K55_RS0104320) or WP_019316849.1. MetaNetX MNXR69004.
- 7,8-dihydroneopterin 3-triphosphate(4-) + 3 H2O -> Dihydroneopterin + 2 H+ + 3 phosphate in the cytosol. alkaline phosphatase (Dihydroneopterin) (EC 3.1.3.1), encoded by I6L88_RS05345. MetaNetX MNXR603.
- Dihydroneopterin -> 2-Amino-4-hydroxy-6-hydroxymethyl-7,8-dihydropteridine + glycolaldehyde in the cytosol. dihydroneopterin aldolase (EC 4.1.2.25), encoded by WP_002279645.1 or K55_RS0104325. MetaNetX MNXR1567.
- 2-Amino-4-hydroxy-6-hydroxymethyl-7,8-dihydropteridine + ATP -> 2-Amino-4-hydroxy-6-hydroxymethyl-7,8-dihydropteridine diphosphate + AMP + H+ in the cytosol. 2-amino-4-hydroxy-6-hydroxymethyldihydropteridine diphosphokinase (EC 2.7.6.3), encoded by K55_RS0104330. MetaNetX MNXR55638.
- meso-2,6-Diaminoheptanedioate + H2O + NADP+ <-> H+ + L-2-Amino-6-oxopimelate + NADPH + Ammonium in the cytosol. Meso-diaminopimelate D-dehydrogenase (EC 1.4.1.16), encoded by WP_002263849.1. MetaNetX MNXR93769.
- 5-formyltetrahydrofolate(2-) + ATP -> ADP + 5,10-Methenyltetrahydrofolate + phosphate in the cytosol. 5-Formethyltetrahydrofolate Cyclo-Ligase (EC 6.3.3.2), encoded by (WP_002268013.1 or K55_RS0101380) or WP_002263214.1. Rhea 10491; KEGG R02301; MetaNetX MNXR99668.
- GTP + H2O -> Formamidopyrimidine nucleoside triphosphate in the cytosol. GTP 7, 8-8, 9-Dihydrolase (EC 3.5.4.16), encoded by K55_RS0104315. MetaNetX MNXR2834.
- Formamidopyrimidine nucleoside triphosphate + H2O -> 2,5-Diaminopyrimidine nucleoside triphosphate + Formate + H+ in the cytosol. Formamidopyrimidine Nucleoside Triphosphate 7, 8-8, 9-Dihydrolase (EC 3.5.4.16), encoded by K55_RS0104315. MetaNetX MNXR85297.
- 2,5-Diaminopyrimidine nucleoside triphosphate -> 2,5-Diamino-6-(5-triphosphoryl-3,4-trihydroxy-2-oxopentyl)- amino-4-oxopyrimidine in the cytosol. GTP 7, 8-8, 9-Dihydrolase (EC 3.5.4.16), encoded by K55_RS0104315. MetaNetX MNXR74388.
- 7,8-dihydroneopterin 3-triphosphate(4-) + H2O -> 2,5-Diamino-6-(5-triphosphoryl-3,4-trihydroxy-2-oxopentyl)- amino-4-oxopyrimidine in the cytosol. 2-Amino-4-Hydroxy-6- (Erythro-1, 2, 3-Trihydroxypropyl) Dihydropteridine Triphosphate 7, 8-8, 9-Dihydrolase (EC 3.5.4.16), encoded by K55_RS0104315. MetaNetX MNXR74304.

Genes: K55_RS0102130, fmt, WP_002262547.1, K55_RS0102390, I6L88_RS05345, WP_002263849.1, I6L88_RS04590, K55_RS0104225, K55_RS0104310, WP_002261989.1, K55_RS0103755, WP_002279645.1, K55_RS0104325, K55_RS0104320, WP_002268764.1, WP_019316849.1, K55_RS0100195, WP_002263127.1, WP_002268013.1, K55_RS0101380, WP_002263214.1, K55_RS0104845, I6L88_RS04055, K55_RS0104330, K55_RS0103920, K55_RS0102565, K55_RS0104315